Cardiolipin Biosynthesis CL(14:0/18:2(9Z,12Z)/20:4(5Z,8Z,11Z,14Z)/16:0) (PW202907)

Organism: Homo sapiens
Category: Metabolic

Summary:
Cardiolipin (CL) is an important component of the inner mitochondrial membrane where it constitutes about 20% of the total lipid composition. It is essential for the optimal function of numerous enzymes that are involved in mitochondrial energy metabolism (Wikipedia). Cardiolipin biosynthesis occurs mainly in the mitochondria, but there also exists an alternative synthesis route for CDP-diacylglycerol that takes place in the endoplasmic reticulum. This second route may supplement this pathway. All membrane-localized enzymes are coloured dark green in the image. First, dihydroxyacetone phosphate (or glycerone phosphate) from glycolysis is used by the cytosolic enzyme glycerol-3-phosphate dehydrogenase [NAD(+)] to synthesize sn-glycerol 3-phosphate. Second, the mitochondrial outer membrane enzyme glycerol-3-phosphate acyltransferase esterifies an acyl-group to the sn-1 position of sn-glycerol 3-phosphate to form 1-acyl-sn-glycerol 3-phosphate (lysophosphatidic acid or LPA). Third, the enzyme 1-acyl-sn-glycerol-3-phosphate acyltransferase converts LPA into phosphatidic acid (PA or 1,2-diacyl-sn-glycerol 3-phosphate) by esterifying an acyl-group to the sn-2 position of the glycerol backbone. PA is then transferred to the inner mitochondrial membrane to continue cardiolipin synthesis. Fourth, magnesium-dependent phosphatidate cytidylyltransferase catalyzes the conversion of PA into CDP-diacylglycerol. Fifth, CDP-diacylglycerol--glycerol-3-phosphate 3-phosphatidyltransferase synthesizes phosphatidylglycerophosphate (PGP). Sixth, phosphatidylglycerophosphatase and protein-tyrosine phosphatase dephosphorylates PGP to form phosphatidylglycerol (PG). Last, cardiolipin synthase catalyzes the synthesis of cardiolipin by transferring a phosphatidyl group from a second CDP-diacylglycerol to PG. It requires a divalent metal cation cofactor.

Reactions among these elements:
1. Dihydroxyacetone phosphate + NADH => Glycerol 3-phosphate + NAD; catalysed by Glycerol-3-phosphate dehydrogenase [NAD(+)], cytoplasmic (GPD1)
2. CDP-DG(14:0/18:2(9Z,12Z)) + Glycerol 3-phosphate => PGP(14:0/18:2(9Z,12Z)) + Cytidine monophosphate; catalysed by CDP-diacylglycerol--glycerol-3-phosphate 3-phosphatidyltransferase, mitochondrial
3. Tetradecanoyl-CoA  + Glycerol 3-phosphate => Coenzyme A + LysoPA(14:0/0:0); catalysed by Glycerol-3-phosphate acyltransferase (GPAM), glycerol-3-phosphate acyltransferase
4. LysoPA(14:0/0:0) + Linoleoyl-CoA => Coenzyme A + PA(14:0/18:2(9Z,12Z)); catalysed by 1-Acyl-sn-glycerol-3-phosphate acyltransferase epsilon

Proteins:
Glycerol-3-phosphate dehydrogenase [NAD(+)], cytoplasmic (GPD1, P21695); 1-Acyl-sn-glycerol-3-phosphate acyltransferase epsilon (AGPAT5, Q9NUQ2); Phosphatidate cytidylyltransferase 2 (CDS2, O95674); CDP-diacylglycerol--glycerol-3-phosphate 3-phosphatidyltransferase, mitochondrial (PGS1, Q32NB8); Phosphatidylglycerophosphatase and protein-tyrosine phosphatase 1 (PTPMT1, Q8WUK0); Cardiolipin synthase (CRLS1, Q9UJA2); Glycerol-3-phosphate acyltransferase

Genes in the diagram:
GPAM

Metabolites:
CDP-DG(14:0/18:2(9Z,12Z)); CDP-DG(20:4(5Z,8Z,11Z,14Z)/16:0); Coenzyme A; Cytidine monophosphate; Cytidine triphosphate; Dihydroxyacetone phosphate; Glycerol 3-phosphate; Hydrogen Ion; Linoleoyl-CoA; LysoPA(14:0/0:0); NAD; NADH; PA(14:0/18:2(9Z,12Z)); PG(16:0/16:0); PGP(14:0/18:2(9Z,12Z)); Phosphate; Pyrophosphate; Tetradecanoyl-CoA ; Water

References:
PMID 16678169, PMID 21173190, PMID 22409430, PMID 16460752